A KEGG organism pathway
Organism: Streptomyces albus (Prokaryotes > Bacteria > Actinomycetota > Streptomyces) (part 6 of 10)
The steps and any description are KEGG's general ones. This genome's genes are matched to them by orthology.

Further reactions
* 3-Oxohexadecanoyl-[acp] <=> (3R)-3-Hydroxypalmitoyl-[acyl-carrier protein]. (3R)-3-Hydroxypalmitoyl-[acyl-carrier protein] + NADP+ <=> 3-Oxohexadecanoyl-[acp] + NADPH + H+ (R04543, EC 1.1.1.100). Catalysed by 3-oxoacyl-[acyl-carrier protein] reductase: SLNWT_0061, SLNWT_0570, SLNWT_0860, SLNWT_0927, SLNWT_2730, SLNWT_3289, SLNWT_3326, SLNWT_3524, SLNWT_4918, SLNWT_4946, SLNWT_5012, SLNWT_6041, SLNWT_6062, SLNWT_6586, SLNWT_6937, SLNWT_7096.
* (25R)-3alpha,7alpha,12alpha-Trihydroxy-5beta-cholestan-26-oyl-CoA <=> (25S)-3alpha,7alpha,12alpha-Trihydroxy-5beta-cholestan-26-oyl-CoA (R08734, EC 5.1.99.4). Catalysed by alpha-methylacyl-CoA racemase: SLNWT_0059, SLNWT_0404.
* (25R)-3alpha,7alpha-Dihydroxy-5beta-cholestanoyl-CoA <=> (25S)-3alpha,7alpha-Dihydroxy-5beta-cholestanoyl-CoA (R08739, EC 5.1.99.4). Catalysed by alpha-methylacyl-CoA racemase: SLNWT_0059, SLNWT_0404.
* 3-Oxopropanoate <=> 3-Hydroxypropanoate. 3-Hydroxypropanoate + NADP+ <=> 3-Oxopropanoate + NADPH + H+ (R09289, EC 1.1.1.-). Catalysed by 3-hydroxypropanoate dehydrogenase: SLNWT_2302.
* 3-Hydroxypropionyl-CoA <=> Propenoyl-CoA. 3-Hydroxypropionyl-CoA <=> Propenoyl-CoA + H2O (R03045, EC 4.2.1.17). Catalysed by enoyl-CoA hydratase: SLNWT_1815, SLNWT_6769; 3-hydroxyacyl-CoA dehydrogenase / enoyl-CoA hydratase / 3-hydroxybutyryl-CoA epimerase: SLNWT_0400.
* Malonyl-CoA <=> 3,5,7,9,11,13,15-Heptaoxo-hexadecanoyl-[acp]. 8 Malonyl-CoA + Acyl-carrier protein <=> 3,5,7,9,11,13,15-Heptaoxo-hexadecanoyl-[acp] + 8 CO2 + 8 CoA (R09258, EC 2.3.1.-). Catalysed by minimal PKS ketosynthase (KS/KS alpha): SLNWT_5121; minimal PKS chain-length factor (CLF/KS beta): SLNWT_5122; minimal PKS acyl carrier protein: SLNWT_5123.
* 3,5,7,9,11,13,15-Heptaoxo-hexadecanoyl-[acp] <=> 7,9,12-Octaketide intermediate 1 (R09259). Catalysed by minimal PKS ketosynthase (KS/KS alpha): SLNWT_5121; minimal PKS chain-length factor (CLF/KS beta): SLNWT_5122; minimal PKS acyl carrier protein: SLNWT_5123.
* 7,9,12-Octaketide intermediate 1 <=> 7,9,12-Octaketide intermediate 2. 7,9,12-Octaketide intermediate 1 + NADPH + H+ <=> 7,9,12-Octaketide intermediate 2 + NADP+ (R09262, EC 1.1.1.-). Catalysed by ketoreductase: SLNWT_5124.
* 7,9,12-Octaketide intermediate 2 <=> 7,9,12-Octaketide intermediate 3. 7,9,12-Octaketide intermediate 2 <=> 7,9,12-Octaketide intermediate 3 + 2 H2O (R09265, EC 4.2.1.-). Catalysed by aromatase: SLNWT_5125.
* Malonamoyl-[acyl-carrier protein] + Malonyl-CoA <=> 18-Carbamoyl-3,5,7,9,11,13,15,17-octaoxooctadecanoyl-[acp]. Malonamoyl-[acyl-carrier protein] + 8 Malonyl-CoA <=> 18-Carbamoyl-3,5,7,9,11,13,15,17-octaoxooctadecanoyl-[acp] + 8 CO2 + 8 CoA (R11516, EC 2.3.1.260). Catalysed by minimal PKS ketosynthase (KS/KS alpha): SLNWT_5121; minimal PKS chain-length factor (CLF/KS beta): SLNWT_5122; minimal PKS acyl carrier protein: SLNWT_5123.
* 18-Carbamoyl-3,5,7,9,11,13,15,17-octaoxooctadecanoyl-[acp] <=> C-9 Reduced nonaketamide. 18-Carbamoyl-3,5,7,9,11,13,15,17-octaoxooctadecanoyl-[acp] + NADPH + H+ <=> C-9 Reduced nonaketamide + NADP+ (R06642, EC 1.1.1.-). Catalysed by ketoreductase: SLNWT_5124.
* Malonyl-CoA <=> 3,5,7,9,11,13,15,17,19-Nonaoxo-eicosanoyl-[acp]. 10 Malonyl-CoA + Acyl-carrier protein <=> 3,5,7,9,11,13,15,17,19-Nonaoxo-eicosanoyl-[acp] + 10 CO2 + 10 CoA (R06643, EC 2.3.1.235, 2.3.1.-). Catalysed by minimal PKS ketosynthase (KS/KS alpha): SLNWT_5121; minimal PKS chain-length factor (CLF/KS beta): SLNWT_5122; minimal PKS acyl carrier protein: SLNWT_5123.
* 7,9,12-Decaketide intermediate 1 <=> 7,9,12-Decaketide intermediate 2. 7,9,12-Decaketide intermediate 1 + NADPH + H+ <=> 7,9,12-Decaketide intermediate 2 + NADP+ (R09263, EC 1.1.1.-). Catalysed by ketoreductase: SLNWT_5124.
* Long-chain trans-2-enoyl-[acyl-carrier protein] => Long-chain acyl-[acyl-carrier protein]. Long-chain acyl-[acyl-carrier protein] + NAD+ <=> Long-chain trans-2-enoyl-[acyl-carrier protein] + NADH + H+ (R13261, EC 1.3.1.118). Catalysed by meromycolic acid enoyl-[acyl-carrier protein] reductase: SLNWT_4947, SLNWT_6064.
* Very-long-chain trans-2-enoyl-[acyl-carrier protein] => Very-long-chain acyl-[acyl-carrier protein]. Very-long-chain acyl-[acyl-carrier protein] + NAD+ <=> Very-long-chain trans-2-enoyl-[acyl-carrier protein] + NADH + H+ (R13265, EC 1.3.1.118). Catalysed by meromycolic acid enoyl-[acyl-carrier protein] reductase: SLNWT_4947, SLNWT_6064.
* Ultra-long-chain mono-unsaturated trans-2-enoyl-[acyl-carrier protein] <=> Ultra-long-chain mono-unsaturated acyl-[acyl-carrier protein]. Ultra-long-chain mono-unsaturated acyl-[acyl-carrier protein] + NAD+ <=> Ultra-long-chain mono-unsaturated trans-2-enoyl-[acyl-carrier protein] + NADH + H+ (R13269, EC 1.3.1.118). Catalysed by meromycolic acid enoyl-[acyl-carrier protein] reductase: SLNWT_4947, SLNWT_6064.
* Ultra-long-chain di-unsaturated trans-2-enoyl-[acyl-carrier protein] <=> Ultra-long-chain di-unsaturated acyl-[acyl-carrier protein]. Ultra-long-chain di-unsaturated acyl-[acyl-carrier protein] + NAD+ <=> Ultra-long-chain di-unsaturated trans-2-enoyl-[acyl-carrier protein] + NADH + H+ (R13273, EC 1.3.1.118). Catalysed by meromycolic acid enoyl-[acyl-carrier protein] reductase: SLNWT_4947, SLNWT_6064.
* 2-Hydroxymuconate <=> gamma-Oxalocrotonate (R03966, EC 5.3.2.6). Catalysed by 4-oxalocrotonate tautomerase: SLNWT_4692.
* 2-Hydroxy-2,4-pentadienoate <=> 4-Hydroxy-2-oxopentanoate. 2-Hydroxy-2,4-pentadienoate + H2O <=> 4-Hydroxy-2-oxopentanoate (R02601, EC 4.2.1.80). Catalysed by 2-keto-4-pentenoate hydratase: SLNWT_6913.
* 4-Hydroxy-2-oxopentanoate <=> Pyruvate + Acetaldehyde. Acetaldehyde + Pyruvate <=> 4-Hydroxy-2-oxopentanoate (R00750, EC 4.1.3.39). Catalysed by 4-hydroxy 2-oxovalerate aldolase: SLNWT_0147, SLNWT_5105, SLNWT_6915.
* Acetaldehyde <=> Acetyl-CoA. Acetaldehyde + CoA + NAD+ <=> Acetyl-CoA + NADH + H+ (R00228, EC 1.2.1.10). Catalysed by acetaldehyde dehydrogenase: SLNWT_0148, SLNWT_6914.
* 2-Hydroxy-5-methyl-cis,cis-muconate <=> 2-Oxo-5-methyl-cis-muconate (R05389, EC 5.3.2.6). Catalysed by 4-oxalocrotonate tautomerase: SLNWT_4692.
* 3-Oxo-OPC8-CoA <=> OPC6-CoA. OPC6-CoA + Acetyl-CoA <=> CoA + 3-Oxo-OPC8-CoA (R07891, EC 2.3.1.16). Catalysed by acetyl-CoA acyltransferase: SLNWT_0055, SLNWT_0812, SLNWT_6938.
* 3-Oxo-OPC6-CoA <=> OPC4-CoA. OPC4-CoA + Acetyl-CoA <=> CoA + 3-Oxo-OPC6-CoA (R07895, EC 2.3.1.16). Catalysed by acetyl-CoA acyltransferase: SLNWT_0055, SLNWT_0812, SLNWT_6938.
* 3-Oxo-OPC4-CoA <=> (+)-7-Isojasmonic acid CoA. (+)-7-Isojasmonic acid CoA + Acetyl-CoA <=> CoA + 3-Oxo-OPC4-CoA (R07899, EC 2.3.1.16). Catalysed by acetyl-CoA acyltransferase: SLNWT_0055, SLNWT_0812, SLNWT_6938.
* (2S)-Ethylmalonyl-CoA <=> (2R)-Ethylmalonyl-CoA (R09979, EC 5.1.99.1). Catalysed by methylmalonyl-CoA/ethylmalonyl-CoA epimerase: SLNWT_1888.
* (2R)-Ethylmalonyl-CoA <=> (2S)-Methylsuccinyl-CoA (R09292, EC 5.4.99.63). Catalysed by ethylmalonyl-CoA mutase: SLNWT_0465.
* 2-Oxoglutarate <=> L-Glutamate. L-Glutamate + NADP+ + H2O <=> 2-Oxoglutarate + Ammonia + NADPH + H+ (R00248, EC 1.4.1.13, 1.4.1.4). Catalysed by glutamate dehydrogenase (NADP+): SLNWT_0553; glutamate synthase (NADPH) large chain: SLNWT_5867; glutamate synthase (NADPH) small chain: SLNWT_5868, SLNWT_5924.
* L-Glutamate <=> L-threo-3-Methylaspartate. L-threo-3-Methylaspartate <=> L-Glutamate (R00262, EC 5.4.99.1). Catalysed by methylaspartate mutase sigma subunit: SLNWT_0922; methylaspartate mutase epsilon subunit: SLNWT_0920.
* D-Erythrose 4-phosphate + Glycerone phosphate <=> Sedoheptulose 1,7-bisphosphate. Sedoheptulose 1,7-bisphosphate <=> Glycerone phosphate + D-Erythrose 4-phosphate (R01829, EC 4.1.2.13). Catalysed by fructose-bisphosphate aldolase, class II: SLNWT_0350, SLNWT_3143.
* 5'-Methylthioadenosine <=> S-Methyl-5-thio-D-ribose 1-phosphate. 5'-Methylthioadenosine + Orthophosphate <=> Adenine + S-Methyl-5-thio-D-ribose 1-phosphate (R01402, EC 2.4.2.28). Catalysed by 5'-methylthioadenosine phosphorylase: SLNWT_4376; purine-nucleoside/S-methyl-5'-thioadenosine phosphorylase / adenosine deaminase: SLNWT_5806.
* S-Methyl-5-thio-D-ribose 1-phosphate <=> S-Methyl-5-thio-D-ribulose 1-phosphate (R04420, EC 5.3.1.23). Catalysed by methylthioribose-1-phosphate isomerase: SLNWT_2553.
* Cobalt-sirohydrochlorin <=> Cobalt-factor III. Cobalt-sirohydrochlorin + S-Adenosyl-L-methionine <=> Cobalt-factor III + S-Adenosyl-L-homocysteine (R05808, EC 2.1.1.151). Catalysed by precorrin-2 C20-methyltransferase / precorrin-3B C17-methyltransferase: SLNWT_3410.
* Cobalt-precorrin 4 <=> Cobalt-precorrin 5A. Cobalt-precorrin 4 + S-Adenosyl-L-methionine <=> Cobalt-precorrin 5A + S-Adenosyl-L-homocysteine (R05810, EC 2.1.1.271). Catalysed by precorrin-4/cobalt-precorrin-4 C11-methyltransferase: SLNWT_3425.
* Cobalt-precorrin 5B <=> Cobalt-precorrin 6. Cobalt-precorrin 5B + S-Adenosyl-L-methionine <=> Cobalt-precorrin 6 + S-Adenosyl-L-homocysteine (R07773, EC 2.1.1.195). Catalysed by cobalt-precorrin-5B (C1)-methyltransferase: SLNWT_3418.
* Cobalt-precorrin 6 <=> Cobalt-dihydro-precorrin 6. Cobalt-precorrin 6 + NADH + H+ <=> Cobalt-dihydro-precorrin 6 + NAD+ (R05812, EC 1.3.1.106). Catalysed by precorrin-6A/cobalt-precorrin-6A reductase: SLNWT_3417.
* Cobalt-dihydro-precorrin 6 <=> Cobalt-precorrin 7. Cobalt-dihydro-precorrin 6 + S-Adenosyl-L-methionine <=> Cobalt-precorrin 7 + S-Adenosyl-L-homocysteine + CO2 (R07774, EC 2.1.1.196). Catalysed by precorrin-6B C5,15-methyltransferase / cobalt-precorrin-6B C5,C15-methyltransferase: SLNWT_3426, SLNWT_6374.
* Cobalt-precorrin 7 <=> Cobalt-precorrin 8. Cobalt-precorrin 7 + S-Adenosyl-L-methionine <=> Cobalt-precorrin 8 + S-Adenosyl-L-homocysteine (R07775, EC 2.1.1.289). Catalysed by precorrin-6B C5,15-methyltransferase / cobalt-precorrin-6B C5,C15-methyltransferase: SLNWT_3426, SLNWT_6374.
* Cobyrinate <=> Cob(II)yrinate a,c diamide. Cobyrinate + 2 L-Glutamine + 2 ATP + 2 H2O <=> Cob(II)yrinate a,c diamide + 2 L-Glutamate + 2 ADP + 2 Orthophosphate (R05815, EC 6.3.5.11). Catalysed by cobyrinic acid a,c-diamide synthase: SLNWT_6020.
* trans-Anhydromevalonate 5-phosphate <=> Isopentenyl phosphate. trans-Anhydromevalonate 5-phosphate <=> Isopentenyl phosphate + CO2 (R12895, EC 4.1.1.126). Catalysed by flavin prenyltransferase: SLNWT_2739.
* Dolichyl phosphate D-mannose + [Protein]-L-serine <=> (Man)1 (Ser/Thr)1. Dolichyl phosphate D-mannose + [Protein]-L-serine <=> Dolichyl phosphate + G13027 (R07620, EC 2.4.1.109). Catalysed by dolichyl-phosphate-mannose-protein mannosyltransferase: SLNWT_4436.
* Chorismate <=> Isochorismate (R01717, EC 5.4.4.2). Catalysed by isochorismate synthase: SLNWT_0967.
* 1,4-Dihydroxy-2-naphthoyl-CoA <=> 1,4-Dihydroxy-2-naphthoate. 1,4-Dihydroxy-2-naphthoyl-CoA + H2O <=> 1,4-Dihydroxy-2-naphthoate + CoA (R07262, EC 3.1.2.28). Catalysed by 1,4-dihydroxy-2-naphthoyl-CoA hydrolase: SLNWT_6922.
* L-2-Aminoadipate <=> 2-Oxoadipate. L-2-Aminoadipate + 2-Oxoglutarate <=> 2-Oxoadipate + L-Glutamate (R01939, EC 2.6.1.39). Catalysed by 2-aminoadipate transaminase: SLNWT_7007.
* D-Glycerate <=> 2-Phospho-D-glycerate. D-Glycerate + ATP <=> 2-Phospho-D-glycerate + ADP (R08572, EC 2.7.1.165). Catalysed by glycerate 2-kinase: SLNWT_0471.
* 2-Phosphoglycolate <=> Glycolate. 2-Phosphoglycolate + H2O <=> Glycolate + Orthophosphate (R01334, EC 3.1.3.18). Catalysed by phosphoglycolate phosphatase: SLNWT_4237, SLNWT_7129.
* Glycolate + Oxygen <=> Glyoxylate + Hydrogen peroxide (R00475, EC 1.1.3.15). Catalysed by glycolate dehydrogenase FAD-linked subunit: SLNWT_2470.
* Glyoxylate + L-Glutamate <=> 2-Oxoglutarate + Glycine. Glycine + 2-Oxoglutarate <=> Glyoxylate + L-Glutamate (R00372, EC 2.6.1.-). Catalysed by 2-aminoadipate transaminase: SLNWT_7007.
* Glyoxylate <=> Glycine. L-Alanine + Glyoxylate <=> Pyruvate + Glycine (R00369, EC 2.6.1.-). Catalysed by 2-aminoadipate transaminase: SLNWT_7007.
* Malonyl-[acp] methyl ester <=> 3-Ketoglutaryl-[acp] methyl ester. Malonyl-[acp] methyl ester + Malonyl-[acyl-carrier protein] <=> 3-Ketoglutaryl-[acp] methyl ester + CO2 + Acyl-carrier protein (R10115, EC 2.3.1.179). Catalysed by 3-oxoacyl-[acyl-carrier-protein] synthase II: SLNWT_0911, SLNWT_3328, SLNWT_4684, SLNWT_4916, SLNWT_5441, SLNWT_5677, SLNWT_5679, SLNWT_6967.
* 3-Ketoglutaryl-[acp] methyl ester <=> 3-Hydroxyglutaryl-[acp] methyl ester. 3-Ketoglutaryl-[acp] methyl ester + NADPH + H+ <=> 3-Hydroxyglutaryl-[acp] methyl ester + NADP+ (R10116, EC 1.1.1.100). Catalysed by 3-oxoacyl-[acyl-carrier protein] reductase: SLNWT_0061, SLNWT_0570, SLNWT_0860, SLNWT_0927, SLNWT_2730, SLNWT_3289, SLNWT_3326, SLNWT_3524, SLNWT_4918, SLNWT_4946, SLNWT_5012, SLNWT_6041, SLNWT_6062, SLNWT_6586, SLNWT_6937, SLNWT_7096.
* Glutaryl-[acp] methyl ester <=> 3-Ketopimeloyl-[acp] methyl ester. Glutaryl-[acp] methyl ester + Malonyl-[acyl-carrier protein] <=> 3-Ketopimeloyl-[acp] methyl ester + CO2 + Acyl-carrier protein (R10119, EC 2.3.1.179). Catalysed by 3-oxoacyl-[acyl-carrier-protein] synthase II: SLNWT_0911, SLNWT_3328, SLNWT_4684, SLNWT_4916, SLNWT_5441, SLNWT_5677, SLNWT_5679, SLNWT_6967.
* 3-Ketopimeloyl-[acp] methyl ester <=> 3-Hydroxypimeloyl-[acp] methyl ester. 3-Ketopimeloyl-[acp] methyl ester + NADPH + H+ <=> 3-Hydroxypimeloyl-[acp] methyl ester + NADP+ (R10120, EC 1.1.1.100). Catalysed by 3-oxoacyl-[acyl-carrier protein] reductase: SLNWT_0061, SLNWT_0570, SLNWT_0860, SLNWT_0927, SLNWT_2730, SLNWT_3289, SLNWT_3326, SLNWT_3524, SLNWT_4918, SLNWT_4946, SLNWT_5012, SLNWT_6041, SLNWT_6062, SLNWT_6586, SLNWT_6937, SLNWT_7096.
* D-Ribulose 1-phosphate <=> Glycerone phosphate. D-Ribulose 1-phosphate <=> Glycerone phosphate + Glycolaldehyde (R12696, EC 4.1.2.17). Catalysed by L-fuculose-phosphate aldolase: SLNWT_6027.
* Demethylmenaquinol <=> Menaquinol. Demethylmenaquinol + S-Adenosyl-L-methionine <=> Menaquinol + S-Adenosyl-L-homocysteine (R09736, EC 2.1.1.163). Catalysed by demethylmenaquinone methyltransferase / 2-methoxy-6-polyprenyl-1,4-benzoquinol methylase: SLNWT_2683.
* 4-Hydroxybenzoate + all-trans-Polyprenyl diphosphate <=> 4-Hydroxy-3-polyprenylbenzoate. all-trans-Polyprenyl diphosphate + 4-Hydroxybenzoate <=> 4-Hydroxy-3-polyprenylbenzoate + Diphosphate (R05000, EC 2.5.1.39). Catalysed by 4-hydroxybenzoate polyprenyltransferase: SLNWT_2743.
* 4-Hydroxy-3-polyprenylbenzoate <=> 2-Polyprenylphenol. 2-Polyprenylphenol + CO2 <=> 4-Hydroxy-3-polyprenylbenzoate (R04985, EC 4.1.1.98). Catalysed by 4-hydroxy-3-polyprenylbenzoate decarboxylase: SLNWT_2744; flavin prenyltransferase: SLNWT_2739.
* 2-Methoxy-6-all-trans-polyprenyl-1,4-benzoquinol <=> 5-Methoxy-2-methyl-3-(all-trans-polyprenyl)benzene-1,4-diol. S-Adenosyl-L-methionine + 2-Methoxy-6-all-trans-polyprenyl-1,4-benzoquinol <=> S-Adenosyl-L-homocysteine + 5-Methoxy-2-methyl-3-(all-trans-polyprenyl)benzene-1,4-diol (R09737, EC 2.1.1.201). Catalysed by demethylmenaquinone methyltransferase / 2-methoxy-6-polyprenyl-1,4-benzoquinol methylase: SLNWT_2683.
* UDP-glucose <=> UDP-glucuronate. UDP-glucose + H2O + 2 NAD+ <=> UDP-glucuronate + 2 NADH + 2 H+ (R00286, EC 1.1.1.22). Catalysed by UDPglucose 6-dehydrogenase: SLNWT_2600.
* D-Xylulose <=> D-Xylulose 5-phosphate. ATP + D-Xylulose <=> ADP + D-Xylulose 5-phosphate (R01639, EC 2.7.1.17). Catalysed by xylulokinase: SLNWT_1024, SLNWT_5413, SLNWT_6161.
* trans-Cinnamate <=> cis-3-(3-Carboxyethenyl)-3,5-cyclohexadiene-1,2-diol. trans-Cinnamate + Oxygen + NADH + H+ <=> cis-3-(3-Carboxyethenyl)-3,5-cyclohexadiene-1,2-diol + NAD+ (R06783, EC 1.14.12.19). Catalysed by 3-phenylpropionate/trans-cinnamate dioxygenase ferredoxin reductase component: SLNWT_0025, SLNWT_0906, SLNWT_5405, SLNWT_5777, SLNWT_6894, SLNWT_6903; 3-phenylpropionate/trans-cinnamate dioxygenase ferredoxin component: SLNWT_1475, SLNWT_5979.
* 4-Methylbenzyl alcohol <=> p-Tolualdehyde. 4-Methylbenzyl alcohol + NAD+ <=> p-Tolualdehyde + NADH + H+ (R05282, EC 1.1.1.90). Catalysed by aryl-alcohol dehydrogenase: SLNWT_6892.
* 2-Methylbenzyl alcohol <=> 2-Methylbenzaldehyde. 2-Methylbenzyl alcohol + NAD+ <=> 2-Methylbenzaldehyde + NADH + H+ (R05348, EC 1.1.1.90). Catalysed by aryl-alcohol dehydrogenase: SLNWT_6892.
* 3-Methylbenzyl alcohol <=> 3-Methylbenzaldehyde. 3-Methylbenzyl alcohol + NAD+ <=> 3-Methylbenzaldehyde + NADH + H+ (R05347, EC 1.1.1.90). Catalysed by aryl-alcohol dehydrogenase: SLNWT_6892.
* (GlcA)1 (GlcNAc)1 (S)1 <=> (GlcA)1 (GlcNAc)1. G09660 + H2O <=> G02632 + Sulfate (R07819, EC 3.1.6.14). Catalysed by N-acetylglucosamine-6-sulfatase: SLNWT_3919.
* 3,4-Dihydroxy-L-phenylalanine <=> 4,5-seco-Dopa. 3,4-Dihydroxy-L-phenylalanine + Oxygen <=> 4,5-seco-Dopa (R08836, EC 1.13.11.-). Catalysed by 4,5-DOPA dioxygenase extradiol: SLNWT_4367.
* L-Galactose <=> L-Galactono-1,4-lactone. L-Galactose + NAD+ <=> L-Galactono-1,4-lactone + NADH + H+ (R07675, EC 1.1.1.122). Catalysed by D-threo-aldose 1-dehydrogenase: SLNWT_0634.
* Oxaloacetate <=> L-Aspartate. L-Aspartate + 2-Oxoglutarate <=> Oxaloacetate + L-Glutamate (R00355, EC 2.6.1.1). Catalysed by aspartate aminotransferase: SLNWT_4554, SLNWT_6615.
* Pyruvate <=> L-Alanine. L-Alanine + 2-Oxoglutarate <=> Pyruvate + L-Glutamate (R00258, EC 2.6.1.2). Catalysed by alanine-synthesizing transaminase: SLNWT_0608, SLNWT_4967.
* Anthraniloyl-CoA <=> 2-Methylquinolin-4-ol. Anthraniloyl-CoA + 2 Malonyl-CoA <=> 2-Methylquinolin-4-ol + 3 CO2 + 3 CoA (R12049, EC 2.3.1.-). Catalysed by acyl carrier protein: SLNWT_3327, SLNWT_3369, SLNWT_4393, SLNWT_4917, SLNWT_5089, SLNWT_5442, SLNWT_5588, SLNWT_5676, SLNWT_6966, SLNWT_6998.
* Indoleglycerol phosphate <=> Indole. Indoleglycerol phosphate <=> Indole + D-Glyceraldehyde 3-phosphate (R02340, EC 4.2.1.20). Catalysed by tryptophan synthase alpha chain: SLNWT_1357, SLNWT_5860; tryptophan synthase beta chain: SLNWT_5859.
* 7,8-Dihydroneopterin 3'-triphosphate <=> 6-Carboxy-5,6,7,8-tetrahydropterin. 7,8-Dihydroneopterin 3'-triphosphate + H2O <=> 6-Carboxy-5,6,7,8-tetrahydropterin + Acetaldehyde + Triphosphate (R09959, EC 4.1.2.50). Catalysed by 6-pyruvoyltetrahydropterin/6-carboxytetrahydropterin synthase: SLNWT_6863.
* Acetate <=> Acetyl-CoA. ATP + Acetate + CoA <=> AMP + Diphosphate + Acetyl-CoA (R00235, EC 6.2.1.1). Catalysed by acetyl-CoA synthetase: SLNWT_0620, SLNWT_2998, SLNWT_6888, SLNWT_6934.
* D-Glucose 1-phosphate <=> UDP-glucose. UTP + D-Glucose 1-phosphate <=> Diphosphate + UDP-glucose (R00289, EC 2.7.7.9). Catalysed by UTP--glucose-1-phosphate uridylyltransferase: SLNWT_4383.
* 2-Amino-3-carboxymuconate semialdehyde <=> 2-Aminomuconate semialdehyde. 2-Amino-3-carboxymuconate semialdehyde <=> 2-Aminomuconate semialdehyde + CO2 (R04323, EC 4.1.1.45). Catalysed by aminocarboxymuconate-semialdehyde decarboxylase: SLNWT_6911.
* 5,10-Methylenetetrahydrofolate <=> 5-Methyltetrahydrofolate. 5-Methyltetrahydrofolate + NAD+ <=> 5,10-Methylenetetrahydrofolate + NADH + H+ (R07168, EC 1.5.1.54). Catalysed by methylenetetrahydrofolate reductase (NADH): SLNWT_5780.
* 2-Oxo-3-hydroxy-4-phosphobutanoate <=> O-Phospho-4-hydroxy-L-threonine. O-Phospho-4-hydroxy-L-threonine + 2-Oxoglutarate <=> 2-Oxo-3-hydroxy-4-phosphobutanoate + L-Glutamate (R05085, EC 2.6.1.52). Catalysed by phosphoserine aminotransferase: SLNWT_4273.
* Pyridoxine phosphate <=> Pyridoxal phosphate. Pyridoxine phosphate + Oxygen <=> Hydrogen peroxide + Pyridoxal phosphate (R00278, EC 1.4.3.5). Catalysed by pyridoxamine 5'-phosphate oxidase: SLNWT_1791, SLNWT_4295, SLNWT_4323.
* L-4-Hydroxyphenylglycine + L-Arginine + L-Serine <=> Nocardicin G. 5 ATP + 3 L-4-Hydroxyphenylglycine + L-Arginine + L-Serine + H2O <=> 5 AMP + 5 Diphosphate + Nocardicin G + L-4-Hydroxyphenylglycyl-L-arginine (R10880). Catalysed by MbtH protein: SLNWT_0197, SLNWT_1134, SLNWT_7005.
* O-Phospho-L-serine <=> N-[(2S)-2-Amino-2-carboxyethyl]-L-glutamate. O-Phospho-L-serine + L-Glutamate <=> N-[(2S)-2-Amino-2-carboxyethyl]-L-glutamate + Orthophosphate (R11705, EC 2.5.1.140). Catalysed by N-(2-amino-2-carboxyethyl)-L-glutamate synthase: SLNWT_4344.
* Cadaverine <=> 5-Aminopentanal. Cadaverine + 2-Oxoglutarate <=> 5-Aminopentanal + L-Glutamate (R12214, EC 2.6.1.82). Catalysed by putrescine aminotransferase: SLNWT_4936.
* Phosphoenolpyruvate <=> 3-Phosphonopyruvate (R00661, EC 5.4.2.9). Catalysed by phosphoenolpyruvate phosphomutase: SLNWT_1191.
* 3-Phosphonopyruvate <=> Phosphonoacetaldehyde. 3-Phosphonopyruvate <=> Phosphonoacetaldehyde + CO2 (R04053, EC 4.1.1.82). Catalysed by phosphonopyruvate decarboxylase: SLNWT_3224.
* Thiamin monophosphate <=> Thiamine. Thiamin monophosphate + H2O <=> Thiamine + Orthophosphate (R02135, EC 3.1.3.100). Catalysed by ribosome biogenesis GTPase / thiamine phosphate phosphatase: SLNWT_0717, SLNWT_2083.
* 2-trans,6-trans-Farnesal <=> Farnesoic acid. 2-trans,6-trans-Farnesal + NAD+ + H2O <=> Farnesoic acid + NADH + H+ (R08146, EC 1.2.1.3). Catalysed by aldehyde dehydrogenase (NAD+): SLNWT_0047, SLNWT_2924, SLNWT_4834, SLNWT_6185, SLNWT_6891.
* Maleic acid <=> Fumarate (R01087, EC 5.2.1.1). Catalysed by maleate isomerase: SLNWT_2382, SLNWT_4228.
* L-Threonine <=> 2-Oxobutanoate. L-Threonine <=> 2-Oxobutanoate + Ammonia (R00996, EC 4.3.1.19). Catalysed by threonine dehydratase: SLNWT_4884.
* L-Cystathionine <=> L-Cysteine. L-Cystathionine + H2O <=> L-Cysteine + Ammonia + 2-Oxobutanoate (R01001, EC 4.4.1.1). Catalysed by cystathionine gamma-lyase: SLNWT_3693.
* 7,8-Dihydroneopterin 3'-triphosphate <=> 6-Pyruvoyltetrahydropterin. 7,8-Dihydroneopterin 3'-triphosphate <=> 6-Pyruvoyltetrahydropterin + Triphosphate (R04286, EC 4.2.3.12). Catalysed by 6-pyruvoyltetrahydropterin/6-carboxytetrahydropterin synthase: SLNWT_6863.
* N-Acetyl-D-mannosamine 6-phosphate <=> N-Acetylneuraminate 9-phosphate. N-Acetylneuraminate 9-phosphate + Orthophosphate <=> N-Acetyl-D-mannosamine 6-phosphate + Phosphoenolpyruvate + H2O (R04435, EC 2.5.1.56). Catalysed by N-acetylneuraminate synthase: SLNWT_4806.
* Very-long-chain acyl-CoA <=> Very-long-chain alpha-carboxyacyl-CoA. ATP + Very-long-chain acyl-CoA + HCO3- <=> ADP + Orthophosphate + Very-long-chain alpha-carboxyacyl-CoA (R13256, EC 6.4.1.-). Catalysed by acetyl-CoA/propionyl-CoA/long-chain acyl-CoA carboxylase, biotin carboxylase, biotin carboxyl carrier protein: SLNWT_4844; propionyl-CoA/long-chain acyl-CoA carboxylase carboxyl transferase subunit: SLNWT_4849; acyl-CoA carboxylase epsilon subunit: SLNWT_4848.
* Trehalose monomycolate <=> Trehalose dimycolate. 2 Trehalose monomycolate <=> alpha,alpha-Trehalose + Trehalose dimycolate (R13277, EC 2.3.1.122). Catalysed by diacylglycerol O-acyltransferase / trehalose O-mycolyltransferase / mycolyltransferase Ag85: SLNWT_5536.
* Trehalose monomycolate <=> mAGP. Trehalose monomycolate + AGP <=> alpha,alpha-Trehalose + mAGP (R13278, EC 2.3.1.-). Catalysed by diacylglycerol O-acyltransferase / trehalose O-mycolyltransferase / mycolyltransferase Ag85: SLNWT_5536.
* Trehalose monomycolate + D-Glucose <=> Glucose monomycolate. Trehalose monomycolate + D-Glucose <=> alpha,alpha-Trehalose + Glucose monomycolate (R13280, EC 2.3.1.-). Catalysed by diacylglycerol O-acyltransferase / trehalose O-mycolyltransferase / mycolyltransferase Ag85: SLNWT_5536.
* Phosphoenolpyruvate <=> (2R)-O-Phospho-3-sulfolactate. (2R)-O-Phospho-3-sulfolactate <=> Sulfite + Phosphoenolpyruvate (R07476, EC 4.4.1.19). Catalysed by phosphosulfolactate synthase: SLNWT_0539.
* (2R)-3-Sulfolactate <=> 3-Sulfopyruvate. (2R)-3-Sulfolactate + NAD+ <=> 3-Sulfopyruvate + NADH + H+ (R07136, EC 1.1.1.37). Catalysed by malate dehydrogenase: SLNWT_4746.
* L-Arginine <=> L-Ornithine + Urea. L-Arginine + H2O <=> L-Ornithine + Urea (R00551, EC 3.5.3.1). Catalysed by arginase: SLNWT_1761.
* 3-Oxopropanoate <=> Acetyl-CoA. 3-Oxopropanoate + CoA + NAD+ <=> Acetyl-CoA + CO2 + NADH + H+ (R00705, EC 1.2.1.18, 1.2.1.27). Catalysed by malonate-semialdehyde dehydrogenase (acetylating) / methylmalonate-semialdehyde dehydrogenase: SLNWT_5037, SLNWT_6773.
* 3-Oxopropanoate <=> Acetyl-CoA. 3-Oxopropanoate + CoA + NADP+ <=> Acetyl-CoA + CO2 + NADPH + H+ (R00706, EC 1.2.1.18). Catalysed by malonate-semialdehyde dehydrogenase (acetylating) / methylmalonate-semialdehyde dehydrogenase: SLNWT_5037, SLNWT_6773.
* N-Acylsphingosine <=> Sphingosine. N-Acylsphingosine + H2O <=> Fatty acid + Sphingosine (R01494, EC 3.5.1.23). Catalysed by neutral ceramidase: SLNWT_0663.
* (S)-DNPA <=> 6-Deoxydihydrokalafungin (R06695). Catalysed by enoyl reductase: SLNWT_4972.
* p-Cumate <=> cis-2,3-Dihydroxy-2,3-dihydro-p-cumate. p-Cumate + Oxygen + NADH + H+ <=> cis-2,3-Dihydroxy-2,3-dihydro-p-cumate + NAD+ (R05247, EC 1.14.12.25). Catalysed by p-cumate 2,3-dioxygenase subunit alpha: SLNWT_6907; p-cumate 2,3-dioxygenase subunit beta: SLNWT_6906; p-cumate 2,3-dioxygenase ferredoxin component: SLNWT_6905.
* cis-2,3-Dihydroxy-2,3-dihydro-p-cumate <=> 2,3-Dihydroxy-p-cumate. cis-2,3-Dihydroxy-2,3-dihydro-p-cumate + NAD+ <=> 2,3-Dihydroxy-p-cumate + NADH + H+ (R05240, EC 1.3.1.58). Catalysed by 2,3-dihydroxy-2,3-dihydro-p-cumate dehydrogenase: SLNWT_6904.
* (GalNAc)2 (GlcA)1 (S)1 <=> DWA-2. G13043 + H2O <=> DWA-2 + N-Acetylgalactosamine (R07824, EC 3.2.1.35). Catalysed by hyaluronoglucosaminidase: SLNWT_7238.
* 3-Aminopropanal <=> beta-Alanine. 3-Aminopropanal + NAD+ + H2O <=> beta-Alanine + NADH + H+ (R00904, EC 1.2.1.3). Catalysed by aldehyde dehydrogenase (NAD+): SLNWT_0047, SLNWT_2924, SLNWT_4834, SLNWT_6185, SLNWT_6891.
* L-Aspartate <=> (2S)-2-Nitrobutanedioate. L-Aspartate + 3 NADPH + 3 H+ + 3 Oxygen <=> (2S)-2-Nitrobutanedioate + 3 NADP+ + 4 H2O (R12907, EC 1.14.13.248). Catalysed by L-aspartate N-monooxygenase (nitrosuccinate-forming): SLNWT_1071.
* (2S)-2-Nitrobutanedioate <=> Nitrite. (2S)-2-Nitrobutanedioate <=> Fumarate + Nitrite (R12947, EC 4.3.99.5). Catalysed by nitrosuccinate lyase: SLNWT_1070.
* 8-Amino-7-(carboxyamino)nonanoate <=> Dethiobiotin. 8-Amino-7-(carboxyamino)nonanoate + ATP <=> Dethiobiotin + ADP + Orthophosphate (R12934, EC 6.3.3.3). Catalysed by dethiobiotin synthetase: SLNWT_6647.
* UDP-N-acetyl-alpha-D-glucosamine <=> UDP-N-acetyl-2-amino-2-deoxy-D-glucuronate. UDP-N-acetyl-alpha-D-glucosamine + 2 NAD+ + H2O <=> UDP-N-acetyl-2-amino-2-deoxy-D-glucuronate + 2 NADH + 2 H+ (R00421, EC 1.1.1.136). Catalysed by UDP-N-acetyl-D-glucosamine dehydrogenase: SLNWT_1072, SLNWT_4648.
* Decaprenol phosphate + UDP-N-acetyl-D-glucosamine <=> GlcNAc-pyrophosphoryldecaprenol. UDP-N-acetyl-D-glucosamine + Decaprenol phosphate <=> UMP + GlcNAc-pyrophosphoryldecaprenol (R12075, EC 2.7.8.35). Catalysed by UDP-GlcNAc:undecaprenyl-phosphate/decaprenyl-phosphate GlcNAc-1-phosphate transferase: SLNWT_1929.
* 1D-myo-Inositol 3-phosphate <=> myo-Inositol. 1D-myo-Inositol 3-phosphate + H2O <=> myo-Inositol + Orthophosphate (R01187, EC 3.1.3.25). Catalysed by myo-inositol-1(or 4)-monophosphatase: SLNWT_1405.
* N4-Acetylaminobutanal <=> 4-Acetamidobutanoate. N4-Acetylaminobutanal + NAD+ + H2O <=> 4-Acetamidobutanoate + NADH + H+ (R05050, EC 1.2.1.3). Catalysed by aldehyde dehydrogenase (NAD+): SLNWT_0047, SLNWT_2924, SLNWT_4834, SLNWT_6185, SLNWT_6891.
* L-Tyrosine <=> 3,4-Dihydroxy-L-phenylalanine. L-Tyrosine + Oxygen <=> 3,4-Dihydroxy-L-phenylalanine + H2O (R00731, EC 1.14.18.1). Catalysed by tyrosinase: SLNWT_3078, SLNWT_5696.

This pathway is Metabolic pathways - Streptomyces albus.
KEGG pathway sals01100
